Path2Models BMID000000142395: Citrate cycle (TCA cycle)
Organism: Lactobacillus salivarius (strain CECT 5713)
15 reactions and 11 genes.
The model assigns no subsystems; reactions are grouped by the KEGG pathway of their KEGG reaction, so a group may be only a fragment of its pathway. Arrows are two-way because the pipeline did not curate directions.

reaction | equation | compartment | EC | gene rule | PMID
MNXR35686_i: Succinate:ubiquinone oxidoreductase | succinate(2-) + Ubiquinone <-> Ubiquinol + fumarate(2-) | intracellular | 1.3.5.1 | HN6_01107 or HN6_01570 | -
MNXR2338_i: (S)-malate hydro-lyase (fumarate-forming) | H2O + fumarate(2-) <-> (S)-malate | intracellular | 4.2.1.2 | HN6_01108 | -
MNXR59103_i: pyruvate:thiamin diphosphate acetaldehydetransferase (decarboxylating) | H(+) + H(+) + pyruvate + Thiamine diphosphate <-> CO(2) + 2-Hydroxyethyl-ThPP | intracellular | 1.2.4.1, 2.2.1.6, 4.1.1.1 | HN6_00130 or HN6_00131 or HN6_00160 or HN6_00132 or HN6_00133 | -
MNXR59470_i: R03270 | H(+) + [Dihydrolipoyllysine-residue acetyltransferase] S-acetyldihydrolipoyllysine + Thiamine diphosphate <-> 2-Hydroxyethyl-ThPP + Enzyme N6-(lipoyl)lysine | intracellular | 1.2.4.1 | HN6_00130 or HN6_00131 or HN6_00132 or HN6_00133 | -
MNXR60456_i: enzyme N6-(dihydrolipoyl)lysine:NAD+ oxidoreductase | H(+) + NADH(2-) + Enzyme N6-(lipoyl)lysine <-> dihydrolipoylprotein + NAD(+) | intracellular | 1.8.1.4 | HN6_00133 or HN6_00130 or HN6_00131 or HN6_00132 | -
MNXR15075_i: acetyl-CoA:enzyme N6-(dihydrolipoyl)lysine S-acetyltransferase | dihydrolipoylprotein + acetyl-CoA(4-) <-> CoA + [Dihydrolipoyllysine-residue acetyltransferase] S-acetyldihydrolipoyllysine | intracellular | 2.3.1.12 | HN6_00132 or HN6_00130 or HN6_00131 or HN6_00133 | -
MNXR15076_i: succinyl-CoA:enzyme N6-(dihydrolipoyl)lysine S-succinyltransferase | dihydrolipoylprotein + succinyl-CoA(5-) <-> CoA + [Dihydrolipoyllysine-residue succinyltransferase] S-succinyldihydrolipoyllysine | intracellular | 2.3.1.61 | HN6_00133 | -
MNXR59473_i: R03316 | [Dihydrolipoyllysine-residue succinyltransferase] S-succinyldihydrolipoyllysine + Thiamine diphosphate <-> 3-Carboxy-1-hydroxypropyl-ThPP + Enzyme N6-(lipoyl)lysine | intracellular | 1.2.4.2 | HN6_00133 | -
MNXR59171_i: R00621 | 2 H(+) + 2-oxoglutarate + Thiamine diphosphate <-> CO(2) + 3-Carboxy-1-hydroxypropyl-ThPP | intracellular | 1.2.4.2 | HN6_00133 | -
MNXR4383_i: ATP:oxaloacetate carboxy-lyase (transphosphorylating;phosphoenolpyruvate-forming) | CO(2) + ADP + phosphoenolpyruvate <-> ATP + oxaloacetate | intracellular | 4.1.1.49 | HN6_00349 | -
MNXR4112_i: Pyruvate:carbon-dioxide ligase (ADP-forming) | pyruvate + ATP + bicarbonate <-> H(+) + oxaloacetate + ADP + phosphate | intracellular | 6.4.1.1 | HN6_00580 | -
MNXR55831_i: GTP:oxaloacetate carboxy-lyase (adding GTP;phosphoenolpyruvate-forming) | H(+) + oxaloacetate + GTP <-> CO(2) + GDP(2-) + phosphoenolpyruvate | intracellular | 4.1.1.32 | HN6_00349 | -
MNXR56605_i: pyruvate:ferredoxin 2-oxidoreductase (CoA-acetylating) | H(+) + CO(2) + reduced ferredoxin + acetyl-CoA(4-) <-> CoA + oxidized ferredoxin + pyruvate | intracellular | 1.2.7.-, 1.2.7.1 | HN6_00130 or HN6_00131 or HN6_00132 or HN6_00133 or HN6_01623 | -
MNXR3972_i: 2-oxoglutarate:ferredoxin oxidoreductase (decarboxylating) | 2 H(+) + CO(2) + 2 reduced ferredoxin + succinyl-CoA(5-) <-> CoA + 2 oxidized ferredoxin + 2-oxoglutarate | intracellular | 1.2.7.3 | HN6_00133 | -
MNXR57656_i: ITP:oxaloacetate carboxy-lyase (adding ITP; phosphoenolpyruvate-forming) | H(+) + CO(2) + phosphoenolpyruvate + IDP <-> ITP(3-) + oxaloacetate | intracellular | 4.1.1.32, 4.1.1.49 | HN6_00349 | -